Galactose metabolism in an organism or community that the file does not name
Subsystem of iguanae_protein (tomstoten/bionetwork_project), a genome-scale metabolic model of an organism or community that the file does not name. It holds 6 reactions and 3 genes.
The model file names no subsystems; reactions are grouped by the subsystem or pathway that their identifiers have in BiGG, VMH, KEGG or MetaCyc, so a group may be only a fragment of its pathway.
Identifiers like mmo:MMOB3200 are KEGG genes, often of other species, which seem to stand in for this genome's matching genes.

- CTP + D-Tagatose 6-phosphate ⇌ CDP + D-Tagatose 1,6-biphosphate + H+ in the cytosol. CTP:D-Tagatose 6-phosphate 1-phosphotransferase (EC 2.7.1.11), encoded by mmo:MMOB3200.
- ITP + D-Tagatose 6-phosphate ⇌ IDP + H+ + D-Tagatose 1,6-biphosphate in the cytosol. ITP:D-Tagatose 6-phosphate 1-phosphotransferase (EC 2.7.1.11), encoded by mmo:MMOB3200.
- UTP + D-Tagatose 6-phosphate ⇌ UDP + H+ + D-Tagatose 1,6-biphosphate in the cytosol. UTP:D-Tagatose 6-phosphate 1-phosphotransferase (EC 2.7.1.11), encoded by mmo:MMOB3200.
- ATP + D-Tagatose 6-phosphate ⇌ ADP + H+ + D-Tagatose 1,6-biphosphate in the cytosol. ATP:D-tagatose-6-phosphate 1-phosphotransferase (EC 2.7.1.11, 2.7.1.144, 2.7.1.56), encoded by mmo:MMOB3200.
- H2O → beta D-Galactose in the cytosol. Galactan Galactohydrolase (EC 3.2.1.145, 3.2.1.23), encoded by arh:AHiyo8_44430.
- Sucrose + H2O ⇌ D-Fructose + ALPHA-D-GLUCOSE in the cytosol. Sucrose Alpha-Glucohydrolase (EC 3.2.1.10, 3.2.1.20, 3.2.1.26), encoded by mpu:MYPU_6330.